AGORA2 Enterococcus faecium E2039: Glycine, serine, alanine, and threonine metabolism
Organism: Enterococcus faecium E2039
8 reactions and 8 genes.

reaction | equation | compartment | EC | gene rule | PMID
aspartate-semialdehyde dehydrogenase | L-Aspartate 4-semialdehyde + Nicotinamide adenine dinucleotide phosphate + hydrogenphosphate <-> 4-Phospho-L-aspartate + proton + Nicotinamide adenine dinucleotide phosphate - reduced | cytosol | 1.2.1.11 | 1138917.3.1808_2.peg | -
aspartate kinase | L-aspartate + ATP <-> 4-Phospho-L-aspartate + ADP | cytosol | 2.7.2.4 | 1138917.3.1807.peg | -
glycine cleavage complex | S-Aminomethyldihydrolipoylprotein + 5,6,7,8-Tetrahydrofolate -> Dihydrolipolprotein + 5,10-Methylenetetrahydrofolate + Ammonium | cytosol | 2.1.2.10 | unknown gene and OKA_RS14970 | -
glycine-cleavage complex | Dihydrolipolprotein + Nicotinamide adenine dinucleotide -> proton + Lipoylprotein + Nicotinamide adenine dinucleotide - reduced | cytosol | 1.8.1.4 | (OKA_RS14970 and unknown genes and OKA_RS14970 and unknown gene) | -
Glycine Hydroxymethyltransferase, Reversible | L-serine + 5,6,7,8-Tetrahydrofolate <-> Glycine + Water + 5,10-Methylenetetrahydrofolate | cytosol | 2.1.2.1 | 1138917.3.2070.peg | -
glycine C-acetyltransferase | Acetyl-CoA + Glycine <-> L-2-amino-3-oxobutanoic acid + Coenzyme A | cytosol | 2.3.1.29 | 1138917.3.625_4.peg | -
3-Phospho-D-glycerateNAD+ 2-oxidoreductase | 3-Phospho-D-glycerate + Nicotinamide adenine dinucleotide <-> 3-phosphonatooxypyruvate(3-) + proton + Nicotinamide adenine dinucleotide - reduced | cytosol | 1.1.1.95 | 1138917.3.2030.peg or 1138917.3.2234.peg | -
L-threonine dehydrogenase | Nicotinamide adenine dinucleotide + L-threonine -> L-2-amino-3-oxobutanoic acid + proton + Nicotinamide adenine dinucleotide - reduced | cytosol | 1.1.1.103 | 1138917.3.624.peg | -